# Teichoic acid biosynthesis - Synechocystis sp. PCC 6803 PCC-P
KEGG pathway syq00552
Organism: Synechocystis sp. PCC 6803 PCC-P (Prokaryotes > Bacteria > Cyanobacteriota > Synechocystis)
The steps and any description are KEGG's general ones. This genome's genes are matched to them by orthology.
Class: Metabolism > Glycan biosynthesis and metabolism

Reactions:
* di-trans,poly-cis-Undecaprenyl diphosphate => di-trans,poly-cis-Undecaprenyl phosphate. di-trans,poly-cis-Undecaprenyl diphosphate + H2O <=> di-trans,poly-cis-Undecaprenyl phosphate + Orthophosphate (R05627, EC 3.6.1.27). Catalysed by undecaprenyl-diphosphatase: sll0210 (SYNPCCP_2245).
* UDP-N-acetyl-D-glucosamine + di-trans,poly-cis-Undecaprenyl phosphate => N-Acetyl-alpha-D-glucosaminyl-diphospho-ditrans,octacis-undecaprenol. UDP-N-acetyl-D-glucosamine + di-trans,poly-cis-Undecaprenyl phosphate <=> N-Acetyl-alpha-D-glucosaminyl-diphospho-ditrans,octacis-undecaprenol + UMP (R12859, EC 2.7.8.33). Catalysed by UDP-GlcNAc:undecaprenyl-phosphate/decaprenyl-phosphate GlcNAc-1-phosphate transferase: lim (SYNPCCP_0391).
* N-Acetyl-alpha-D-glucosaminyl-diphospho-ditrans,octacis-undecaprenol + UDP-N-acetyl-D-mannosamine => N-Acetyl-beta-D-mannosaminyl-(1->4)-N-acetyl-alpha-D-glucosaminyl-diphospho-ditrans,octacis-undecaprenol. UDP-N-acetyl-D-mannosamine + N-Acetyl-alpha-D-glucosaminyl-diphospho-ditrans,octacis-undecaprenol <=> N-Acetyl-beta-D-mannosaminyl-(1->4)-N-acetyl-alpha-D-glucosaminyl-diphospho-ditrans,octacis-undecaprenol + UDP (R06129, EC 2.4.1.187). Catalysed by N-acetylglucosaminyldiphosphoundecaprenol N-acetyl-beta-D-mannosaminyltransferase: rffM (SYNPCCP_0056), rffM (SYNPCCP_1696).

Other genes on the map:
* psr (SYNPCCP_1032): regulation of penicillin binding protein 5 production [K01005; EC 2.7.8.-]
* lytR (SYNPCCP_1646): membrane bound protein LytR [K01005; EC 2.7.8.-]
